Path2Models BMID000000141874: Glucosinolate biosynthesis
Organism: Sphaerobacter thermophilus (strain DSM 20745 / S 6022)
3 reactions and 4 genes.
The model assigns no subsystems; reactions are grouped by the KEGG pathway of their KEGG reaction, so a group may be only a fragment of its pathway. Arrows are two-way because the pipeline did not curate directions.

reaction | equation | compartment | EC | gene rule | PMID
L-Valine:2-oxoglutarate aminotransferase | 3-methyl-2-oxobutanoate + L-glutamate ⇌ L-valine zwitterion + 2-oxoglutarate | intracellular | 2.6.1.42, 2.6.1.6 | Sthe_0308 or Sthe_0386 or MetaCyc_GHJN_308_MONOMER or MetaCyc_GHJN_386_MONOMER | -
L-Isoleucine:2-oxoglutarate aminotransferase | 2-oxoglutarate + L-isoleucine zwitterion ⇌ (S)-3-methyl-2-oxovalerate + L-glutamate | intracellular | 2.6.1.42, 2.6.1.67 | Sthe_0308 or Sthe_0386 or MetaCyc_GHJN_308_MONOMER or MetaCyc_GHJN_386_MONOMER | -
L-Leucine:2-oxoglutarate aminotransferase | 4-methyl-2-oxopentanoate + L-glutamate ⇌ L-leucine zwitterion + 2-oxoglutarate | intracellular | 2.6.1.42, 2.6.1.6, 2.6.1.67 | Sthe_0308 or Sthe_0386 or MetaCyc_GHJN_308_MONOMER or MetaCyc_GHJN_386_MONOMER | -